Organism: Bos taurus
Category: Metabolic
Propagated by homology from PW039785

Summary
A triglyceride (TG, triacylglycerol, TAG, or triacylglyceride) is an ester derived from glycerol and three fatty acids. Triglycerides are the main constituents of body fat in humans and other animals, as well as vegetable fat. They are also present in the blood to enable the bidirectional transference of adipose fat and blood glucose from the liver, and are a major component of human skin oils. (Wikipedia) De novo biosynthesis of triglycerides is also known as the phosphatidic acid pathway, and it is mainly associated with the liver and adipose tissue. All membrane-localized enzymes are coloured dark green in the image. First, dihydroxyacetone phosphate (or glycerone phosphate) from glycolysis is used by the cytosolic enzyme glycerol-3-phosphate dehydrogenase [NAD(+)] to synthesize sn-glycerol 3-phosphate. Second, the mitochondrial outer membrane enzyme glycerol-3-phosphate acyltransferase esterifies an acyl-group to the sn-1 position of sn-glycerol 3-phosphate to form 1-acyl-sn-glycerol 3-phosphate (lysophosphatidic acid or LPA). The next three steps are localized to the endoplasmic reticulum membrane. The enzyme 1-acyl-sn-glycerol-3-phosphate acyltransferase converts LPA into phosphatidic acid (1,2-diacyl-sn-glycerol 3-phosphate) by esterifying an acyl-group to the sn-2 position of the glycerol backbone. Next, magnesium-dependent phosphatidate phosphatase catalyzes the conversion of phosphatidic acid into diacylglycerol. Last, the enzyme diacylglycerol O-acyltransferase synthesizes triacylglycerol from diacylglycerol and a fatty acyl-CoA.

Proteins
Glycerol-3-phosphate dehydrogenase [NAD(+)], cytoplasmic (GPD1, Q5EA88)

Metabolites
Anteisopentacosanoyl-CoA; Coenzyme A; DG(a-25:0/16:0/0:0); Dihydroxyacetone phosphate; Glycerol 3-phosphate; Hydrogen Ion; Lauroyl-CoA; LysoPA(a-25:0/0:0); NAD; NADH; PA(a-25:0/16:0); Phosphate; TG(a-25:0/16:0/12:0); Water

Reactions among these elements
1. PA(a-25:0/16:0) + Water => DG(a-25:0/16:0/0:0) + Phosphate; enzyme: Phosphatidate phosphatase
2. DG(a-25:0/16:0/0:0) + Lauroyl-CoA => TG(a-25:0/16:0/12:0) + Coenzyme A; enzyme: Diacylglycerol O-acyltransferase
3. Dihydroxyacetone phosphate + NADH => Glycerol 3-phosphate + NAD; enzyme: Glycerol-3-phosphate dehydrogenase [NAD(+)], cytoplasmic (GPD1)
4. Anteisopentacosanoyl-CoA + Glycerol 3-phosphate => Coenzyme A + LysoPA(a-25:0/0:0); enzyme: Glycerol-3-phosphate acyltransferase (GNPAT)

Pathway: De Novo Triacylglycerol Biosynthesis TG(a-25:0/16:0/12:0) (PW164748)